Cysteine metabolism in Acinetobacter baumannii strain 470.1864
Subsystem of iCN718 strain model 470.1864, a genome-scale metabolic model of Acinetobacter baumannii strain 470.1864. It holds 12 reactions and 10 genes.

1. L-Cystine Lysteine-lyase (deaminating), EC 4.4.1.1, 4.4.1.8, 4.4.1.
   L Cystine C6H12N2O4S2 + H2O -> Ammonium + Pyruvate + Thiocysteine  (cytosol)
   Genes: ABAYE0405

2. D-cysteine desulfhydrase, EC 4.4.1.15
   D-Cysteine + H2O <-> Hydrogen sulfide + Ammonium + Pyruvate  (cytosol)
   Genes: ABAYE3037

3. Cysteine synthase, EC 2.5.1.47, 2.5.1.65
   O-Acetyl-L-serine + Hydrogen sulfide -> Acetate + L-Cysteine + H+  (cytosol)
   Genes: ABAYE3184 or ABAYE3696

4. ASPA1
   L-Cysteate + 2-Oxoglutarate <-> Acetate + L-Glutamate  (cytosol)
   Genes: ABAYE0951

5. Cysteine transaminase, EC 2.6.1.1, 2.6.1.3
   L-Glutamate + Mercaptopyruvate -> 2-Oxoglutarate + L-Cysteine  (cytosol)
   Genes: ABAYE0951

6. ASPA2
   3-Sulfino-L-alanine + 2-Oxoglutarate -> 3-Sulfinopyruvate + L-Glutamate  (cytosol)
   Genes: ABAYE0951

7. Cysteine Desulfhydrase, EC 4.4.1.1, 4.4.1.28, 4.4.1.8
   L-Cysteine + H2O -> Hydrogen sulfide + Ammonium + Pyruvate  (cytosol)
   Genes: ABAYE0405

8. Cysteinyl-tRNA synthetase, EC 6.1.1.15, 6.1.1.16
   ATP C10H12N5O13P3 + L-Cysteine + TRNA(Cys) -> AMP C10H12N5O7P + L-Cysteinyl-tRNA(Cys) + Diphosphate  (cytosol)
   Genes: ABAYE2493

9. Serine O-acetyltransferase, EC 2.3.1.30
   Acetyl-CoA + L-Serine <-> O-Acetyl-L-serine + Coenzyme A  (cytosol)
   Genes: ABAYE2191 or ABAYE2248

10. O-acetyl-L-serine sulfhydrylase, EC 2.5.1.47
   O-Acetyl-L-serine + Thiosulfate -> Acetate + S-Sulfo-L-cysteine  (cytosol)
   Genes: ABAYE3184 or ABAYE3696

11. Cysteine synthase  Thiosulfate, EC 2.5.1.47, 2.5.1.49, 4.2.99.8
   O-Acetyl-L-serine + Reduced thioredoxin + Thiosulfate -> Acetate + L-Cysteine + H+ + Sulfite + Oxidized thioredoxin  (cytosol)
   Genes: ABAYE3184 or ABAYE3696 or ABAYE0264

12. L-Serine hydro-lyase, EC 4.3.1.17
   L-Serine -> 2-Aminoacrylate + H2O  (cytosol)
   Genes: ABAYE2377

Genes: ABAYE0405, ABAYE2191, ABAYE2248, ABAYE3184, ABAYE3696, ABAYE2377, ABAYE2493, ABAYE3037, ABAYE0264, ABAYE0951